Glutathione metabolism in Acidaminococcus massiliensis (metagenomic species pangenome msp_0488)
Subsystem of Gut microbiome atlas model msp_0488, a genome-scale metabolic model of Acidaminococcus massiliensis (metagenomic species pangenome msp_0488). It holds 7 reactions.
The model file names no subsystems; reactions are grouped by the subsystem or pathway that their identifiers have in BiGG, VMH, KEGG or MetaCyc, so a group may be only a fragment of its pathway.

1. Isocitrate:NADP+ oxidoreductase (decarboxylating), EC 1.1.1.42
   NADP + Isocitrate → NADPH + CO2 + 2-Oxoglutarate  (cytosol)

2. Glutathione:hydrogen-peroxide oxidoreductase, EC 1.11.1.9
   H2O2 + 2 GSH → 2 H2O + Oxidized glutathione  (cytosol)

3. glutathione hydralase (periplasmic), EC 2.3.2.2, 3.4.11.4
   H2O + GSH ⇌ L-Glutamate + Cys-Gly  (cytosol)

4. L-Glutamate:L-cysteine gamma-ligase (ADP-forming), EC 6.3.2.2
   ATP + L-Glutamate + L-Cysteine → ADP + Phosphate + H+ + gamma-Glutamylcysteine  (cytosol)

5. membrane alanyl aminopeptidase, EC 3.4.11.2, 3.4.11.1, 3.4.11.23, 3.4.13.3
   H2O + Cys-Gly ⇌ Glycine + L-Cysteine  (cytosol)

6. (5-Glutamyl)-peptide:amino-acid 5-glutamyltransferase, EC 2.3.2.2
   GSH + L-Amino acid ⇌ Cys-Gly + (5-L-Glutamyl)-L-amino acid  (cytosol)

7. S-adenosylmethioninamine:cadaverine 3-aminopropyltransferase, EC 2.5.1.16
   S-Adenosylmethioninamine + Cadaverine → H+ + 5-Methylthioadenosine + Aminopropylcadaverine  (cytosol)